One subsystem of SRR9220105.asm1 (Gibbons-Lab/2021_microbiome_course_data), a genome-scale metabolic model of an organism or community that the file does not name: 4 reactions and 8 genes.
The model file names no subsystems; reactions are grouped by the subsystem or pathway that their identifiers have in BiGG, VMH, KEGG or MetaCyc, so a group may be only a fragment of its pathway.

reaction | equation | compartment | EC | gene rule | PMID
HPA permease | 3 Hydroxyphenylacetic acid C8H8O3 [periplasm] + H+ [periplasm] → 3 Hydroxyphenylacetic acid C8H8O3 [cytosol] + H+ [cytosol] | several | - | k141_250_240 | -
HPA monooxygenase | 3 Hydroxyphenylacetic acid C8H8O3 + H+ + NADH + O2 → 3-4-Dihydroxyphenylacetate + H2O + NAD+ | cytosol | 1.14.13.3, 1.14.14.9 | k141_250_242 and k141_250_243 | -
OPET decarboxylase | 5-Carboxy-2-oxohept-3-enedioate + H+ → 2-Hydroxyhepta-2-4-dienedioate + CO2 | cytosol | - | k141_250_234 | -
Phenylacetic acid transport via outer membrane porin | Phenylacetic acid [extracellular space] ⇌ Phenylacetic acid [periplasm] | several | - | k141_11_123 or k141_401_161 or k141_401_289 or k141_77_266 | -

Genes: k141_250_240, k141_250_242, k141_250_243, k141_250_234, k141_11_123, k141_401_161, k141_401_289, k141_77_266

Subsystem: Aromatic Acid Breakdown